One subsystem of Path2Models BMID000000142476, a genome-scale metabolic model of Myxococcus stipitatus (strain DSM 14675 / JCM 12634 / Mx s8): 12 reactions and 18 genes.
The model assigns no subsystems; reactions are grouped by the KEGG pathway of their KEGG reaction, so a group may be only a fragment of its pathway. Arrows are two-way because the pipeline did not curate directions.

1. (S)-3-Hydroxybutanoyl-CoA hydro-lyase, EC 4.2.1.-, 4.2.1.116, 4.2.1.17, 4.2.1.55
   H2O + crotonoyl-CoA(4-) ⇌ (S)-3-hydroxybutanoyl-CoA(4-)  (intracellular)
   Genes: MYSTI_02330 or MYSTI_03104 or MYSTI_04827 or MYSTI_04978 or MYSTI_05936 or MYSTI_06445 or MYSTI_04116

2. 2,3-dihydroxybenzoate carboxy-lyase, EC 4.1.1.46
   H(+) + 2,3-dihydroxybenzoate ⇌ CO(2) + catechol  (intracellular)
   Genes: MYSTI_03761

3. Anthranilate,NADH:oxygen oxidoreductase (1,2-hydroxylating, deaminating, decarboxylating), EC 1.14.12.1
   3 H(+) + NADH(2-) + anthranilate + dioxygen ⇌ CO(2) + NH4(+) + catechol + NAD(+)  (intracellular)
   Genes: MYSTI_03193

4. Anthranilate,NADPH:oxygen oxidoreductase (1,2-hydroxylating, deaminating, decarboxylating), EC 1.14.12.1
   3 H(+) + anthranilate + dioxygen + NADPH ⇌ CO(2) + NH4(+) + catechol + NADP(+)  (intracellular)
   Genes: MYSTI_03193

5. Acylamide aminohydrolase, EC 3.5.1.13, 3.5.1.4, 3.5.5.1
   H2O + benzamide ⇌ NH4(+) + benzoate  (intracellular)
   Genes: MYSTI_03332 or MYSTI_04407 or MYSTI_07000

6. Benzoyl phosphate phosphohydrolase, EC 3.6.1.7
   H2O + Benzoyl phosphate ⇌ 2 H(+) + benzoate + phosphate  (intracellular)
   Genes: MYSTI_06231

7. vanillate:oxygen oxidoreductase (demethylating), EC 1.14.13.82
   H2O + 3,4-dihydroxybenzoate + formaldehyde + NAD(+) ⇌ H(+) + NADH(2-) + dioxygen + vanillate  (intracellular)
   Genes: MYSTI_01735 or MYSTI_07842

8. R07668, EC 2.1.1.-
   H(+) + cob(I)alamin + vanillate ⇌ 3,4-dihydroxybenzoate + Methylcobalamin  (intracellular)
   Genes: MYSTI_01735 or MYSTI_07842

9. RXN-2.c, EC 2.1.1.-
   3,4-dihydroxybenzoate + 5-methyltetrahydrofolate(2-) ⇌ (6S)-5,6,7,8-tetrahydrofolate + vanillate  (intracellular)
   Genes: MYSTI_01735 or MYSTI_07842

10. R05421, EC 3.1.8.1
   H2O + parathion ⇌ 2 H(+) + diethylthiophosphate + 4-nitrophenolate  (intracellular)
   Genes: MYSTI_07768

11. 4-Nitrophenyl phosphate phosphohydrolase, EC 3.1.3.1, 3.1.3.2, 3.1.3.41
   H2O + 4-nitrophenyl phosphate ⇌ H(+) + 4-nitrophenolate + phosphate  (intracellular)
   Genes: MYSTI_01407 or MYSTI_03747

12. R05548, EC 3.1.8.1
   H2O + paraoxon ⇌ 2 H(+) + diethylphosphate + 4-nitrophenolate  (intracellular)
   Genes: MYSTI_07768

Subsystem: Aminobenzoate degradation